One subsystem of Model Exported from COBRA Toolbox (emilpaulitz/PCM), a genome-scale metabolic model of an organism or community that the file does not name: 151 reactions and 9 genes.

- [FA0705] CoA 16:0 [Palmitoyl-CoA] [outerChloroplastEnvelopeMembrane] + 0.0223836 prot_G00388 [chloroplast] -> [FA0705] CoA 16:0 [Palmitoyl-CoA] [cytosol]. ABC Acyl Transporter D family member 2, chloroplastic (EC 7.-.-.-), encoded by ATYo_0_1G49870.
- [FA0705] CoA 18:0 [Stearoyl-CoA] [outerChloroplastEnvelopeMembrane] + 0.0223836 prot_G00388 [chloroplast] -> [FA0705] CoA 18:0 [Stearoyl-CoA] [cytosol]. ABC Acyl Transporter D family member 2, chloroplastic (EC 7.-.-.-), encoded by ATYo_0_1G49870.
- [FA0705] CoA 18:1(9Z) [Oleoyl-CoA] [outerChloroplastEnvelopeMembrane] + 0.0223836 prot_G00388 [chloroplast] -> [FA0705] CoA 18:1(9Z) [Oleoyl-CoA] [cytosol]. ABC Acyl Transporter D family member 2, chloroplastic (EC 7.-.-.-), encoded by ATYo_0_1G49870.
- [FA0705] CoA 18:2(9Z,12Z) [Linoleoyl-CoA] [chloroplastMembrane] + 0.0223836 prot_G00388 [chloroplast] -> [FA0705] CoA 18:2(9Z,12Z) [Linoleoyl-CoA] [cytosol]. fatty acid binding proteins (EC 7.-.-.-), encoded by ATYo_0_1G49870.
- [FA0705] CoA 18:3(9Z,12Z,15Z) [Linolenoyl-CoA] [chloroplastMembrane] + 0.0223836 prot_G00388 [chloroplast] -> [FA0705] CoA 18:3(9Z,12Z,15Z) [Linolenoyl-CoA] [cytosol]. fatty acid binding proteins (EC 7.-.-.-), encoded by ATYo_0_1G49870.
- [FA0101] FA 16:0 [chloroplast] + 0.142116 prot_G00760 [chloroplast] -> [FA0101] FA 16:0 [outerChloroplastEnvelopeMembrane]. protein FATTY ACID EXPORT 1, chloroplastic, encoded by ATYo_0_3G52180.
- [FA0101] FA 18:0 [chloroplast] + 0.142116 prot_G00760 [chloroplast] -> [FA0101] FA 18:0 [outerChloroplastEnvelopeMembrane]. protein FATTY ACID EXPORT 1, chloroplastic, encoded by ATYo_0_3G52180.
- [FA0101] FA 18:1(9Z) [chloroplast] + 0.142116 prot_G00760 [chloroplast] -> [FA0101] FA 18:1(9Z) [outerChloroplastEnvelopeMembrane]. Protein FATTY ACID EXPORT 1, chloroplastic, encoded by ATYo_0_3G52180.
- 3-Aminopropanal [cytosol] -> 3-Aminopropanal [chloroplast]. 3-Aminopropanal transporter, no gene assigned. Uniprot information of subcellular localization of enzymes producing or consuming 3-Aminopropanal
- CO [chloroplast] -> CO [cytosol]. CO diffusion of the chloroplast, no gene assigned. Unclear fate; let CO be exported
- CoA [cytosol] -> CoA [chloroplast]. transport, Coenzyme-A, no gene assigned.
- CoA [chloroplast] -> CoA [cytosol]. transport, Coenzyme-A (reversible), no gene assigned.
- Fumarate [chloroplast] -> Fumarate [cytosol]. Fum exporter, no gene assigned.
- GDP-L-fucose [chloroplast] -> GDP-L-fucose [cytosol]. Transport of GDP-L-fucose to rest of the cell, no gene assigned. required for cell wall biosynthesis doi.org/10.1104/pp.103.022368
- Orthophosphate [chloroplast] + beta-D-glucose 6-phosphate [cytosol] -> Orthophosphate [cytosol] + beta-D-glucose 6-phosphate [chloroplast]. G6P exporter, no gene assigned.
- Homocysteine [chloroplast] -> Homocysteine [cytosol]. H-Cys exporter, no gene assigned.
- Lysine [chloroplast] -> Lysine [cytosol]. Lys exporter, no gene assigned.
- myo-Inositol [chloroplast] -> myo-Inositol [cytosol]. Transport of myo-Inositol to rest of the cell, no gene assigned. Known to be shared in the whole plant doi.org/10.1105/tpc.10.5.753 doi.org/10.1111/j.1365-3040.1996.tb00023.x
- Methylglyoxal [cytosol] -> Methylglyoxal [chloroplast]. Transport of Methylglyoxal from rest of the cell, no gene assigned. There is evidence for de-toxification of Methylglyoxal, so add import
- N-Acetylserotonin [chloroplast] -> N-Acetylserotonin [cytosol] + Melatonin precursor export pseudo metabolite [chloroplast]. transport of N-Acetylserotonin, no gene assigned.
- NAD+ [cytosol] -> NAD+ [chloroplast]. NAD transporter, no gene assigned.
- NAD+ [chloroplast] -> NAD+ [cytosol]. NAD transporter (reversible), no gene assigned.
- Nitrite [cytosol] -> Nitrite [chloroplast]. NO2 transporter, no gene assigned.
- Pyridoxal phosphate [cytosol] -> Pyridoxal phosphate [chloroplast]. Transport of Pyridoxal phosphate; vitamin B6 from rest of the cell, no gene assigned. Biosynthesis is cytosolic (doi.org/10.1073/pnas.0506228102) but B6 and enzymes interconverting its vitamers have been found in chloroplasts (e.g. doi.org/10.1016/j.plaphy.2010.10.003)
- D-Ribose [cytosol] -> D-Ribose [chloroplast]. Polyol transporter 5, no gene assigned.
- 5-Phosphoribosyl 1-pyrophosphate [chloroplast] -> 5-Phosphoribosyl 1-pyrophosphate [cytosol]. PRPP exporter, no gene assigned.
- Phenylalanine [chloroplast] -> Phenylalanine [cytosol]. Phe exporter, no gene assigned.
- (R)-S-Lactoylglutathione [chloroplast] -> (R)-S-Lactoylglutathione [cytosol]. Transport of Lactoylglutathione to rest of the cell, no gene assigned. Evidence for production exists (Q8W593); further pathway unclear; export for metabolism in mitochondria
- Selenohomocysteine [chloroplast] -> Selenohomocysteine [cytosol]. Transport of Selenohomocysteine, no gene assigned.
- Serine [chloroplast] -> Serine [cytosol]. Ser exporter, no gene assigned.
- Succinate [chloroplast] -> Succinate [cytosol]. Transport of Succinate to rest of the cell, no gene assigned. Fate of succinate in chloroplasts of plants is unknown; export it
- [GP1001] PA(16:0/18:2(9Z,12Z)), eukaryotic [outerChloroplastEnvelopeMembrane] + 0.219409 prot_G00217 [chloroplast] + 0.2215 prot_G00334 [chloroplast] + 0.243687 prot_G00923 [chloroplast] + 0.0643519 prot_Q8VY77 [chloroplast] + 0.370525 prot_Q9M903 [chloroplast] -> [GP1001] PA(16:0/18:2(9Z,12Z)), eukaryotic [chloroplastMembrane]. transport, PA, encoded by ATYo_0_1G28610 and ATYo_0_1G58290 and ATYo_0_3G29490 and At1g27695 and At3g06960.
- [GP1001] PA(18:2(9Z,12Z)/18:2(9Z,12Z)) [outerChloroplastEnvelopeMembrane] + 0.219409 prot_G00217 [chloroplast] + 0.2215 prot_G00334 [chloroplast] + 0.243687 prot_G00923 [chloroplast] + 0.0643519 prot_Q8VY77 [chloroplast] + 0.370525 prot_Q9M903 [chloroplast] -> [GP1001] PA(18:2(9Z,12Z)/18:2(9Z,12Z)) [chloroplastMembrane]. transport, PA, encoded by ATYo_0_1G28610 and ATYo_0_1G58290 and ATYo_0_3G29490 and At1g27695 and At3g06960.
- [GP1001] PA(18:1(9Z)_18:2(9Z,12Z)) [outerChloroplastEnvelopeMembrane] + 0.219409 prot_G00217 [chloroplast] + 0.2215 prot_G00334 [chloroplast] + 0.243687 prot_G00923 [chloroplast] + 0.0643519 prot_Q8VY77 [chloroplast] + 0.370525 prot_Q9M903 [chloroplast] -> [GP1001] PA(18:1(9Z)_18:2(9Z,12Z)) [chloroplastMembrane]. transport, PA, encoded by ATYo_0_1G28610 and ATYo_0_1G58290 and ATYo_0_3G29490 and At1g27695 and At3g06960.
- L-Tryptophan [chloroplast] -> L-Tryptophan [cytosol] + Melatonin biosynthesis ex-/import constraint [chloroplast]. transport of tryptophan, no gene assigned.
- 5-Methoxytryptamine [cytosol] + Melatonin biosynthesis ex-/import constraint [chloroplast] -> 5-Methoxytryptamine [chloroplast]. transport of 5-methoxytryptamine, no gene assigned.
- Serotonin [cytosol] + Melatonin biosynthesis ex-/import constraint [chloroplast] -> Serotonin [chloroplast]. transport of serotonin, no gene assigned.
- Primary fluorescent chlorophyll catabolite [chloroplast] -> Primary fluorescent chlorophyll catabolite [cytosol]. Transport of primary fluorescent chlorophyll catabolite to rest of the cell, no gene assigned.
- Choline [cytosol] -> Choline [chloroplast]. Choline transporter, no gene assigned. 10.1006/MBEN.2000.0158
- dCMP [cytosol] -> dCMP [chloroplast]. Transport of dCMP from rest of the cell, no gene assigned. Cytidine synthesis occurs in the cytosol exclusively, but the reactions downstream are identified in chloroplast
- Deoxycytidine [cytosol] -> Deoxycytidine [chloroplast]. Transport of Deoxycytidine from rest of the cell, no gene assigned. Cytidine synthesis occurs in the cytosol exclusively, but the reactions downstream are identified in chloroplast
- Decanoic acid [chloroplast] -> Decanoic acid [cytosol]. Transport of Decanoic acid to rest of the cell, no gene assigned. Evidence for enzymes producing is there, but furhter fate is unclear
- Dodecanoic acid [chloroplast] -> Dodecanoic acid [cytosol]. Transport of Dodecanoic acid to rest of the cell, no gene assigned. Evidence for enzymes producing is there, but furhter fate is unclear
- ent-Isokaurene [chloroplast] -> ent-Isokaurene [cytosol]. Transport of ent-Isokaurene to rest of the cell, no gene assigned. Diterpene synthesized in chloroplasts, but further pathway's sub-cellular localization unknown 10.1016/j.febslet.2011.09.038
- ent-Kaurene [chloroplast] -> ent-Kaurene [cytosol]. Transport of ent-kaurene to rest of the cell, no gene assigned.
- Melatonin [chloroplast] -> Melatonin [cytosol] + Melatonin precursor export pseudo metabolite [chloroplast]. transport of melatonin, no gene assigned.
- alpha,alpha-Trehalose [chloroplast] -> alpha,alpha-Trehalose [cytosol]. Transport of alpha,alpha-Trehalose to rest of the cell, no gene assigned.
- Ammonia [cytosol] -> Ammonia [chloroplast]. Ammonia transporter, no gene assigned.
- Octanoic acid [chloroplast] -> Octanoic acid [cytosol]. Transport of Octanoic acid to rest of the cell, no gene assigned. Evidence for enzymes producing is there, but furhter fate is unclear
- 2-Oxoglutaramate [cytosol] -> 2-Oxoglutaramate [chloroplast]. 2-Oxoglutaramate transporter, no gene assigned.
- 2-Oxosuccinamate [cytosol] -> 2-Oxosuccinamate [chloroplast]. 2-Oxosuccinamate transporter, no gene assigned.
- 4-Aminobenzoate; p-ABA [chloroplast] -> 4-Aminobenzoate; p-ABA [cytosol] + THF biosynthesis ex-/import constraint [chloroplast]. p-ABA transporter, precursor for THF production, no gene assigned. 10.1111/j.1399-3054.2006.00587.x
- 5,6,7,8-Tetrahydrofolate [cytosol] + THF biosynthesis ex-/import constraint [chloroplast] -> 5,6,7,8-Tetrahydrofolate [chloroplast]. Tr_THF, no gene assigned. 10.1111/j.1399-3054.2006.00587.x
- 5,6,7,8-Tetrahydrofolate [chloroplast] -> 5,6,7,8-Tetrahydrofolate [cytosol] + THF biosynthesis ex-/import constraint [chloroplast]. Tr_THF (reversible), no gene assigned. 10.1111/j.1399-3054.2006.00587.x
- 9beta-Pimara-7,15-diene [chloroplast] -> 9beta-Pimara-7,15-diene [cytosol]. Transport of 9beta-Pimara-7,15-diene to rest of the cell, no gene assigned. precursor for oryzallexins, but further pathway's sub-cellular localization unknown doi.org/10.1111/j.1365-313x.2010.04408.x
- Putrescine [chloroplast] -> Putrescine [cytosol]. Transport of Putrescine to rest of the cell, no gene assigned. Necessary based on enzymes producing/consuming putrescine
- Riboflavin [chloroplast] -> Riboflavin [cytosol]. riboflavin transporter, no gene assigned. Riboflavin produced in chloroplasts and metabolized in plastid, cytosol, mitochondrion according to Sandoval et al 2008 ( 10.1074/jbc.M803416200 )
- (+)-Sandaracopimaradiene [chloroplast] -> (+)-Sandaracopimaradiene [cytosol]. Transport of Sandaracopimaradiene to rest of the cell, no gene assigned. precursor for oryzallexins, but further pathway's sub-cellular localization unknown dx.doi.org/10.1104/pp.111.187518
- Sucrose [cytosol] + 7.93429 prot_Q0WWW9 [chloroplast] -> Sucrose [chloroplast]. Sucrose transporter, encoded by At5g59250.
- trans-Zeatin riboside [chloroplast] -> trans-Zeatin riboside [cytosol]. trans-zeatin riboside transporter, precursor for zeatin/cytokininin production, no gene assigned.
- Tetradecanoic acid [chloroplast] -> Tetradecanoic acid [cytosol]. Transport of Tetradecanoic acid to rest of the cell, no gene assigned. Evidence for enzymes producing is there, but furhter fate is unclear
- alpha-Tocopherol [chloroplast] -> alpha-Tocopherol [cytosol]. Transport of alpha-Tocopherol to rest of the cell, no gene assigned.
- Xanthoxin [chloroplast] -> Xanthoxin [cytosol]. Xanthoxin transporter, precursor for ABA production, no gene assigned. 10.1073/pnas.2502160122
- gamma-L-Glutamyl-L-cysteine [chloroplast] -> gamma-L-Glutamyl-L-cysteine [cytosol]. t_CLT, no gene assigned.
- Maltose [chloroplast] -> Maltose [cytosol]. t_MEX, no gene assigned.
- Orthophosphate [chloroplast] + D-Erythrose 4-phosphate [cytosol] -> Orthophosphate [cytosol] + Erythrose 4-phosphate [chloroplast]. t_XPT_E4P, no gene assigned.
- Orthophosphate [chloroplast] + D-Ribulose 5-phosphate [cytosol] -> Orthophosphate [cytosol] + Ribulose 5-phosphate [chloroplast]. t_XPT_R5P, no gene assigned.
- Orthophosphate [chloroplast] + D-Xylulose 5-phosphate [cytosol] -> Orthophosphate [cytosol] + Xylulose 5-phosphate [chloroplast]. t_XPT_X5P, no gene assigned.
- Glucose [chloroplast] -> Glucose [cytosol]. t_pGlcT, no gene assigned.
- Acetate [cytosol] -> Acetate [chloroplast]. AC diffusion, no gene assigned.
- Acetate [chloroplast] -> Acetate [cytosol]. AC diffusion (reversible), no gene assigned.
- Adenosine 5-monophosphate [chloroplast] -> Adenosine 5-monophosphate [cytosol]. Brittle1 protein transporter, no gene assigned.
- Adenosine 5-monophosphate [cytosol] + NAD+ [chloroplast] -> Adenosine 5-monophosphate [chloroplast] + NAD+ [cytosol]. NAD transporter (reversible), no gene assigned.
- Adenosine 5-monophosphate [chloroplast] + NAD+ [cytosol] -> Adenosine 5-monophosphate [cytosol] + NAD+ [chloroplast]. NAD transporter, no gene assigned.
- Adenosine 5-diphosphate [chloroplast] -> Adenosine 5-diphosphate [cytosol]. Brittle1 protein transporter, no gene assigned.
- Adenosine 5-diphosphate [cytosol] + NAD+ [chloroplast] -> Adenosine 5-diphosphate [chloroplast] + NAD+ [cytosol]. NAD transporter (reversible), no gene assigned.
- Adenosine 5-diphosphate [chloroplast] + NAD+ [cytosol] -> Adenosine 5-diphosphate [cytosol] + NAD+ [chloroplast]. NAD transporter, no gene assigned.
- Adenosine 5-triphosphate [chloroplast] + Adenosine 5-diphosphate [cytosol] -> Adenosine 5-triphosphate [cytosol] + Adenosine 5-diphosphate [chloroplast]. t_NTT (reversible), no gene assigned.
- Adenosine 5-triphosphate [cytosol] + Adenosine 5-diphosphate [chloroplast] + Orthophosphate [chloroplast] -> Adenosine 5-triphosphate [chloroplast] + Adenosine 5-diphosphate [cytosol] + Orthophosphate [cytosol]. Nucleotide transporter, no gene assigned.
- Adenosine 5-triphosphate [chloroplast] -> Adenosine 5-triphosphate [cytosol]. Brittle1 protein transporter, no gene assigned.
- 3 H2O, water [cytosol] + 3 Adenosine 5-triphosphate [cytosol] -> 3 Adenosine 5-diphosphate [cytosol] + 2 Orthophosphate [cytosol] + Orthophosphate [chloroplast] + 3 H+, proton [chloroplast]. Import Pi, no gene assigned.
- H+, proton [chloroplast] -> H+, proton [cytosol]. transport, PC (reversible), no gene assigned.
- H+, proton [cytosol] -> H+, proton [chloroplast]. transport, PC, no gene assigned.
- Pyruvate [chloroplast] + H+, proton [chloroplast] -> Pyruvate [cytosol] + H+, proton [cytosol]. Tr_Pyr_H_hc (reversible), no gene assigned.
- Pyruvate [cytosol] + H+, proton [cytosol] -> Pyruvate [chloroplast] + H+, proton [chloroplast]. Tr_Pyr_H_hc, no gene assigned.
- Pyruvate [chloroplast] + Malate [cytosol] -> Pyruvate [cytosol] + Malate [chloroplast]. Tr_Pyr_Mal_hc, no gene assigned.
- Pyruvate [cytosol] + Malate [chloroplast] -> Pyruvate [chloroplast] + Malate [cytosol]. Tr_Pyr_Mal_hc (reversible), no gene assigned.
- Glutamate [chloroplast] + Malate [cytosol] -> Glutamate [cytosol] + Malate [chloroplast]. t_DiT2, no gene assigned.
- Glutamate [cytosol] -> Glutamate [chloroplast]. Glu importer, no gene assigned.
- alpha-Ketoglutarate, 2-Oxoglutarate [cytosol] + Malate [chloroplast] -> alpha-Ketoglutarate, 2-Oxoglutarate [chloroplast] + Malate [cytosol]. t_DiT1, no gene assigned.
- Oxaloacetate [cytosol] + Malate [chloroplast] -> Oxaloacetate [chloroplast] + Malate [cytosol]. t_DiT1b, no gene assigned.
- H+, proton [cytosol] + Pyrimidine (precursor) ex-/import pseudo metabolite [chloroplast] + Uracil [cytosol] + 15.4417 prot_G01353 [chloroplast] -> H+, proton [chloroplast] + Uracil [chloroplast]. transport, Uracil, encoded by ATYo_0_5G12400.
- Adenosine 5-triphosphate [cytosol] + Adenosine 5-diphosphate [chloroplast] -> Adenosine 5-triphosphate [chloroplast] + Adenosine 5-diphosphate [cytosol]. t_NTT, no gene assigned.
- Cytidine 5-monophosphate [chloroplast] -> Cytidine 5-monophosphate [cytosol]. transport, CMP, no gene assigned.
- Cytidine 5-monophosphate [cytosol] -> Cytidine 5-monophosphate [chloroplast]. transport, CMP (reversible), no gene assigned.
- CO2, carbon dioxide [cytosol] -> CO2, carbon dioxide [chloroplast]. CO2 diffusion, no gene assigned.
- CO2, carbon dioxide [chloroplast] -> CO2, carbon dioxide [cytosol]. CO2 diffusion (reversible), no gene assigned.
- Cytidine triphosphate [cytosol] -> Cytidine triphosphate [chloroplast]. transport, CTP, no gene assigned.
- Cytidine triphosphate [chloroplast] -> Cytidine triphosphate [cytosol]. transport, CTP (reversible), no gene assigned.
- N-Carbamoyl-L-aspartate [chloroplast] -> N-Carbamoyl-L-aspartate [cytosol] + Pyrimidine (precursor) ex-/import pseudo metabolite [chloroplast]. transport, CAs, no gene assigned.
- N-Carbamoyl-L-aspartate [cytosol] + Pyrimidine (precursor) ex-/import pseudo metabolite [chloroplast] -> N-Carbamoyl-L-aspartate [chloroplast]. transport, CAs (reversible), no gene assigned.
- (R)-N6-dihydrolipoyl-L-lysyl-(protein) [cytosol] -> (R)-N6-dihydrolipoyl-L-lysyl-(protein) [chloroplast]. transport, dAD, no gene assigned.
- (R)-N6-dihydrolipoyl-L-lysyl-(protein) [chloroplast] -> (R)-N6-dihydrolipoyl-L-lysyl-(protein) [cytosol]. transport, dAD (reversible), no gene assigned.
- Guanosine diphosphate [cytosol] -> Guanosine diphosphate [chloroplast]. transport, GDP, no gene assigned.
- Guanosine diphosphate [chloroplast] -> Guanosine diphosphate [cytosol]. transport, GDP (reversible), no gene assigned.
- [GP0101] PC(16:0/18:2(9Z,12Z)) [cytosol] -> [GP0101] PC(16:0/18:2(9Z,12Z)) [outerChloroplastEnvelopeMembrane]. transport, PC, no gene assigned.
- [GP0101] PC(16:0/18:2(9Z,12Z)) [outerChloroplastEnvelopeMembrane] -> [GP0101] PC(16:0/18:2(9Z,12Z)) [cytosol]. transport, PC (reversible), no gene assigned.
- [GP0101] PC(18:1(9Z)_18:2(9Z,12Z)) [cytosol] -> [GP0101] PC(18:1(9Z)_18:2(9Z,12Z)) [outerChloroplastEnvelopeMembrane]. transport, PC, no gene assigned.
- [GP0101] PC(18:1(9Z)_18:2(9Z,12Z)) [outerChloroplastEnvelopeMembrane] -> [GP0101] PC(18:1(9Z)_18:2(9Z,12Z)) [cytosol]. transport, PC (reversible), no gene assigned.
- [GP0101] PC(18:2(9Z,12Z)/18:2(9Z,12Z)) [cytosol] -> [GP0101] PC(18:2(9Z,12Z)/18:2(9Z,12Z)) [outerChloroplastEnvelopeMembrane]. transport, PC, no gene assigned.
- [GP0101] PC(18:2(9Z,12Z)/18:2(9Z,12Z)) [outerChloroplastEnvelopeMembrane] -> [GP0101] PC(18:2(9Z,12Z)/18:2(9Z,12Z)) [cytosol]. transport, PC (reversible), no gene assigned.
- Guanosine triphosphate [cytosol] -> Guanosine triphosphate [chloroplast]. transport, GTP, no gene assigned.
- Guanosine triphosphate [chloroplast] -> Guanosine triphosphate [cytosol]. transport, GTP (reversible), no gene assigned.
- H2O, water [cytosol] -> H2O, water [chloroplast]. H2O diffusion, no gene assigned.
- H2O, water [chloroplast] -> H2O, water [cytosol]. H2O diffusion (reversible), no gene assigned.
- Hydrosulfide [cytosol] -> Hydrosulfide [chloroplast]. H2S diffusion, no gene assigned.
- Hydrosulfide [chloroplast] -> Hydrosulfide [cytosol]. H2S diffusion (reversible), no gene assigned.
- 3-Methyl-2-oxobutanoate [chloroplast] -> 3-Methyl-2-oxobutanoate [cytosol]. transport, MOB, no gene assigned.
- 3-Methyl-2-oxobutanoate [cytosol] -> 3-Methyl-2-oxobutanoate [chloroplast]. transport, MOB (reversible), no gene assigned.
- Nicotinic acid ribonucleotide [chloroplast] -> Nicotinic acid ribonucleotide [cytosol]. transport, NAR, no gene assigned.
- Nicotinic acid ribonucleotide [cytosol] -> Nicotinic acid ribonucleotide [chloroplast]. transport, NAR (reversible), no gene assigned.
- O2, oxygen [cytosol] -> O2, oxygen [chloroplast]. O2 diffusion, no gene assigned.
- O2, oxygen [chloroplast] -> O2, oxygen [cytosol]. O2 diffusion (reversible), no gene assigned.
- [FA0201] FA 18:4;O [(15Z)-12-Oxophyto-10,15-dienoate] [chloroplastMembrane] -> [FA0201] FA 18:4;O [(15Z)-12-Oxophyto-10,15-dienoate] [cytosol]. transport, OPDA, no gene assigned.
- [FA0201] FA 18:4;O [(15Z)-12-Oxophyto-10,15-dienoate] [cytosol] -> [FA0201] FA 18:4;O [(15Z)-12-Oxophyto-10,15-dienoate] [chloroplastMembrane]. transport, OPDA (reversible), no gene assigned.
- Shikimate [chloroplast] -> Shikimate [cytosol]. transport, SA, no gene assigned.
- Shikimate [cytosol] -> Shikimate [chloroplast]. transport, SA (reversible), no gene assigned.
- Sulfate [cytosol] -> Sulfate [chloroplast]. SO4 diffusion, no gene assigned.
- Sulfate [chloroplast] -> Sulfate [cytosol]. SO4 diffusion (reversible), no gene assigned.
- Selenate [cytosol] -> Selenate [chloroplast]. Diffusion of selenate (analogously to SO4), no gene assigned.
- Selenate [chloroplast] -> Selenate [cytosol]. Diffusion of selenate (analogously to SO4) (reversible), no gene assigned.
- Orthophosphate [cytosol] + 3-Phosphoglycerate [chloroplast] -> Orthophosphate [chloroplast] + 3-Phosphoglycerate [cytosol]. TP/Pi translocator, no gene assigned.
- Orthophosphate [chloroplast] + 3-Phosphoglycerate [cytosol] -> Orthophosphate [cytosol] + 3-Phosphoglycerate [chloroplast]. TP/Pi translocator (reversible), no gene assigned.
- Orthophosphate [cytosol] + glycerone phosphate [chloroplast] + 3-Phosphoglycerate [cytosol] -> Orthophosphate [chloroplast] + Dihydroxyacetone phosphate [cytosol] + 3-Phosphoglycerate [chloroplast]. t TPT DAP, no gene assigned.
- Orthophosphate [chloroplast] + Dihydroxyacetone phosphate [cytosol] -> Orthophosphate [cytosol] + glycerone phosphate [chloroplast]. TP/Pi translocator (reversible), no gene assigned.
- Orthophosphate [cytosol] + glycerone phosphate [chloroplast] -> Orthophosphate [chloroplast] + Dihydroxyacetone phosphate [cytosol]. TP/Pi translocator, no gene assigned.
- Orthophosphate [cytosol] + Glyceraldehyde 3-phosphate [chloroplast] + 3-Phosphoglycerate [cytosol] -> Orthophosphate [chloroplast] + Glyceraldehyde 3-phosphate [cytosol] + 3-Phosphoglycerate [chloroplast]. t TPT G3P, no gene assigned.
- Orthophosphate [chloroplast] + Glyceraldehyde 3-phosphate [cytosol] -> Orthophosphate [cytosol] + Glyceraldehyde 3-phosphate [chloroplast]. TP/Pi translocator (reversible), no gene assigned.
- Orthophosphate [cytosol] + Glyceraldehyde 3-phosphate [chloroplast] -> Orthophosphate [chloroplast] + Glyceraldehyde 3-phosphate [cytosol]. TP/Pi translocator, no gene assigned.
- Adenosylhomocysteine [cytosol] + S-Adenosylmethionine [chloroplast] -> Adenosylhomocysteine [chloroplast] + S-Adenosylmethionine [cytosol]. adomet / adohcy exchange, no gene assigned. see doi.org/10.1104/pp.106.086975 , doi.org/10.3389/fpls.2021.643403
- Adenosylhomocysteine [chloroplast] + S-Adenosylmethionine [cytosol] -> Adenosylhomocysteine [cytosol] + S-Adenosylmethionine [chloroplast]. adomet / adohcy exchange (reversible), no gene assigned. see doi.org/10.1104/pp.106.086975 , doi.org/10.3389/fpls.2021.643403
- 3-beta-D-Galactosyl-sn-glycerol [chloroplast] -> 3-beta-D-Galactosyl-sn-glycerol [cytosol]. transport, beta-GG, no gene assigned.
- 3-beta-D-Galactosyl-sn-glycerol [cytosol] -> 3-beta-D-Galactosyl-sn-glycerol [chloroplast]. transport, beta-GG (reversible), no gene assigned.
- tRNA(Glu) [cytosol] -> tRNA(Glu) [chloroplast]. transport, tRNA, no gene assigned.
- tRNA(Glu) [chloroplast] -> tRNA(Glu) [cytosol]. transport, tRNA (reversible), no gene assigned.
- Glycolate [chloroplast] -> Glycolate [cytosol] + photorespiration exchange constraint [chloroplast]. glycolate transporter, no gene assigned.
- Glycolate [cytosol] + photorespiration exchange constraint [chloroplast] -> Glycolate [chloroplast]. glycolate transporter (reversible), no gene assigned.
- D-glycerate [cytosol] + photorespiration exchange constraint [chloroplast] + 0.447846 prot_standard [chloroplast] -> Glycerate [chloroplast]. glycerate transporter (reversible), no gene assigned.
- Glycerate [chloroplast] + 0.447846 prot_standard [chloroplast] -> D-glycerate [cytosol] + photorespiration exchange constraint [chloroplast]. glycerate transporter, no gene assigned.
- Orthophosphate [chloroplast] + Phosphoenolpyruvate [cytosol] -> Orthophosphate [cytosol] + Phosphoenolpyruvate [chloroplast]. t_PPT, no gene assigned.
- Orthophosphate [cytosol] + Phosphoenolpyruvate [chloroplast] -> Orthophosphate [chloroplast] + Phosphoenolpyruvate [cytosol]. t_PPT (reversible), no gene assigned.

Subsystem: transport